L-rhamnose degradation I in an organism or community that the file does not name
Subsystem of SGB_021 (petemeng/metagenomics-best-practices), a genome-scale metabolic model of an organism or community that the file does not name. It holds 5 reactions and 2 genes.

1. ATP:L-xylulose 1-phosphotransferase (rxn01390_c0), EC 2.7.1.5
   ATP + L-Lyxulose -> H+ + ADP + L-Xylulose 1-phosphate  (cytosol)
   Genes: SGB_021__k141_40140_4

2. L-Rhamnose ketol-isomerase (rxn01761_c0), EC 5.3.1.14
   L-Rhamnose <-> L-Rhamnulose  (cytosol)
   Genes: SGB_021__k141_12179_12

3. ATP:L-rhamnulose 1-phosphotransferase (rxn02161_c0), EC 2.7.1.5
   ATP + L-Rhamnulose -> H+ + ADP + L-Rhamnulose 1-phosphate  (cytosol)
   Genes: SGB_021__k141_40140_4

4. L-Rhamnose ketol-isomerase (rxn15337_c0), EC 5.3.1.14
   beta-L-Rhamnose <-> L-Rhamnulose  (cytosol)
   Genes: SGB_021__k141_12179_12

5. L-Rhamnose ketol-isomerase (rxn15338_c0), EC 5.3.1.14
   alpha-L-Rhamnose <-> L-Rhamnulose  (cytosol)
   Genes: SGB_021__k141_12179_12